One subsystem of 1091045.3 (emmamglass/PATHGENN), a genome-scale metabolic model of Cutibacterium acnes subsp. defendens ATCC 11828: 3 reactions and 1 gene.
The model file names no subsystems; reactions are grouped by the subsystem or pathway that their identifiers have in BiGG, VMH, KEGG or MetaCyc, so a group may be only a fragment of its pathway.
Gene identifiers with a prefix, such as mgg:MPLG2_2121, appear to be sequence matches in KEGG and can belong to other species.

1. 4,4'-Diapophytoene:Fad Oxidoreductase, EC 1.3.8.2
   FADH2 + 4,4'-Diaponeurosporene -> (6E,8E,10E,12E,14E,16E,18E)-2,6,10,15,19,23-hexamethyltetracosa-2,6,8,10,12,14,16,18,22-nonaene + FAD  (cytosol)
   Genes: mgg:MPLG2_2121

2. 4,4'-Diapophytoene:Fad Oxidoreductase, EC 1.3.8.2
   (6E,8E,10E,12E,14E,16E,18E)-2,6,10,15,19,23-hexamethyltetracosa-2,6,8,10,12,14,16,18,22-nonaene + FADH2 -> FAD + (6E,8E,10E,12E,14E,18E)-2,6,10,15,19,23-hexamethyltetracosa-2,6,8,10,12,14,18,22-octaene  (cytosol)
   Genes: mgg:MPLG2_2121

3. 4,4'-Diapophytoene:Fad Oxidoreductase, EC 1.3.8.2
   (6E,8E,10E,12E,14E,18E)-2,6,10,15,19,23-hexamethyltetracosa-2,6,8,10,12,14,18,22-octaene + FADH2 -> Dehydrosqualene + FAD  (cytosol)
   Genes: mgg:MPLG2_2121

Subsystem: staphyloxanthin biosynthesis